Path2Models BMID000000141412: Valine, leucine and isoleucine biosynthesis
Organism: Staphylococcus aureus (strain JH9)
24 reactions and 13 genes.
The model assigns no subsystems; reactions are grouped by the KEGG pathway of their KEGG reaction, so a group may be only a fragment of its pathway. Arrows are two-way because the pipeline did not curate directions.

1. R03898, EC 4.2.1.35
   H2O + citraconate(2-) <-> D-erythro-3-methylmalate(2-)  (intracellular)
   Genes: SaurJH9_2096 or SaurJH9_2097

2. (2R,3S)-3-methylmalate:NAD+ oxidoreductase, EC 1.1.1.85, 1.1.1.n5
   NADH(2-) + CO(2) + 2-oxobutanoate <-> D-erythro-3-methylmalate(2-) + NAD(+)  (intracellular)
   Genes: SaurJH9_2095

3. 3-Isopropylmalate:NAD+ oxidoreductase, EC 1.1.1.85
   H(+) + NADH(2-) + (2S)-2-isopropyl-3-oxosuccinate(2-) <-> NAD(+) + (2R,3S)-3-isopropylmalate(2-)  (intracellular)
   Genes: SaurJH9_2095

4. 3-Isopropylmalate hydro-lyase, EC 4.2.1.33
   (2R,3S)-3-isopropylmalate(2-) <-> 2-isopropylmaleate(2-) + H2O  (intracellular)
   Genes: SaurJH9_2096 or SaurJH9_2097

5. 2-Isopropylmalate hydro-lyase, EC 4.2.1.33
   (2S)-2-isopropylmalate(2-) <-> 2-isopropylmaleate(2-) + H2O  (intracellular)
   Genes: SaurJH9_2096 or SaurJH9_2097

6. L-leucine:NAD+ oxidoreductase (deaminating), EC 1.4.1.9
   H(+) + NADH(2-) + NH4(+) + 4-methyl-2-oxopentanoate <-> L-leucine zwitterion + H2O + NAD(+)  (intracellular)
   Genes: SaurJH9_0577

7. L-Leucine:2-oxoglutarate aminotransferase, EC 2.6.1.42, 2.6.1.6, 2.6.1.67
   4-methyl-2-oxopentanoate + L-glutamate <-> L-leucine zwitterion + 2-oxoglutarate  (intracellular)
   Genes: SaurJH9_0577

8. L-Valine:2-oxoglutarate aminotransferase, EC 2.6.1.42, 2.6.1.6
   3-methyl-2-oxobutanoate + L-glutamate <-> L-valine zwitterion + 2-oxoglutarate  (intracellular)
   Genes: SaurJH9_0577

9. L-Isoleucine:2-oxoglutarate aminotransferase, EC 2.6.1.42, 2.6.1.67
   2-oxoglutarate + L-isoleucine zwitterion <-> (S)-3-methyl-2-oxovalerate + L-glutamate  (intracellular)
   Genes: SaurJH9_0577

10. (R)-2,3-Dihydroxy-3-methylpentanoate hydro-lyase, EC 4.2.1.9
   H2O + (S)-3-methyl-2-oxovalerate <-> (2R,3R)-2,3-dihydroxy-3-methylpentanoate  (intracellular)
   Genes: SaurJH9_2090

11. (R)-2,3-Dihydroxy-3-methylpentanoate:NADP+ oxidoreductase (isomerizing), EC 1.1.1.86
   H(+) + (R)-3-hydroxy-3-methyl-2-oxopentanoate + NADPH <-> (2R,3R)-2,3-dihydroxy-3-methylpentanoate + NADP(+)  (intracellular)
   Genes: SaurJH9_2093

12. (R)-2,3-Dihydroxy-3-methylbutanoate:NADP+ oxidoreductase (isomerizing), EC 1.1.1.86
   H(+) + 3-hydroxy-3-methyl-2-oxobutanoate + NADPH <-> NADP(+) + 2,3-dihydroxy-3-methylbutanoate  (intracellular)
   Genes: SaurJH9_2093

13. 2,3-Dihydroxy-3-methylbutanoate hydro-lyase, EC 4.2.1.9
   2,3-dihydroxy-3-methylbutanoate <-> H2O + 3-methyl-2-oxobutanoate  (intracellular)
   Genes: SaurJH9_2090

14. acetyl-CoA:3-methyl-2-oxobutanoate C-acetyltransferase (thioester-hydrolysing, carboxymethyl-forming), EC 2.3.3.13, 4.1.3.12
   H2O + acetyl-CoA(4-) + 3-methyl-2-oxobutanoate <-> H(+) + CoA + (2S)-2-isopropylmalate(2-)  (intracellular)
   Genes: SaurJH9_0976 or SaurJH9_2094

15. L-Valine:pyruvate aminotransferase, EC 2.6.1.66
   3-methyl-2-oxobutanoate + L-alanine zwitterion <-> L-valine zwitterion + pyruvate  (intracellular)
   Genes: SaurJH9_0577

16. pyruvate:2-oxobutanoate acetaldehydetransferase (decarboxylating), EC 2.2.1.6, 4.1.3.18
   H(+) + 2-oxobutanoate + pyruvate <-> (S)-2-hydroxy-2-ethyl-3-oxobutanoate + CO(2)  (intracellular)
   Genes: SaurJH9_2091 or SaurJH9_2092 or SaurJH9_2237

17. (S)-2-Aceto-2-hydroxybutanoate:NADP+ oxidoreductase (isomerizing), EC 1.1.1.86, 5.4.99.3
   (S)-2-hydroxy-2-ethyl-3-oxobutanoate <-> (R)-3-hydroxy-3-methyl-2-oxopentanoate  (intracellular)
   Genes: SaurJH9_2093

18. pyruvate:pyruvate acetaldehydetransferase (decarboxylating), EC 2.2.1.6, 4.1.3.18
   H(+) + 2 pyruvate <-> CO(2) + 2-acetyllactate  (intracellular)
   Genes: SaurJH9_2091 or SaurJH9_2092 or SaurJH9_2237

19. 2-Acetolactate methylmutase, EC 1.1.1.86, 5.4.99.3
   3-hydroxy-3-methyl-2-oxobutanoate <-> 2-acetyllactate  (intracellular)
   Genes: SaurJH9_2093

20. R01652, EC 1.1.1.85
   H(+) + (2S)-2-isopropyl-3-oxosuccinate(2-) <-> CO(2) + 4-methyl-2-oxopentanoate  (intracellular)
   Genes: SaurJH9_2095

21. L-Valine:NAD+ oxidoreductase(deaminating), EC 1.4.1.23, 1.4.1.9
   H(+) + NADH(2-) + NH4(+) + 3-methyl-2-oxobutanoate <-> L-valine zwitterion + H2O + NAD(+)  (intracellular)
   Genes: SaurJH9_0577

22. L-Isoleucine:NAD+ oxidoreductase(deaminating), EC 1.4.1.9
   H2O + L-isoleucine zwitterion + NAD(+) <-> H(+) + NADH(2-) + NH4(+) + (S)-3-methyl-2-oxovalerate  (intracellular)
   Genes: SaurJH9_0577

23. L-threonine ammonia-lyase (2-oxobutanoate-forming), EC 4.3.1.19
   NH4(+) + 2-oxobutanoate <-> L-threonine zwitterion  (intracellular)
   Genes: SaurJH9_1498 or SaurJH9_2098

24. (R)-2-Methylmalate hydro-lyase, EC 4.2.1.35
   H2O + citraconate(2-) <-> D-citramalate(2-)  (intracellular)
   Genes: SaurJH9_2096 or SaurJH9_2097